# Cardiolipin Biosynthesis CL(15:0/a-15:0/16:0/22:0) (SMP0662839)

Organism: Rattus norvegicus
Category: Metabolite Pathway / Metabolic
Propagated by homology from SMP0222325

## Description
Cardiolipin (CL) is an important component of the inner mitochondrial membrane where it constitutes about 20% of the total lipid composition. It is essential for the optimal function of numerous enzymes that are involved in mitochondrial energy metabolism (Wikipedia). Cardiolipin biosynthesis occurs mainly in the mitochondria, but there also exists an alternative synthesis route for CDP-diacylglycerol that takes place in the endoplasmic reticulum. This second route may supplement this pathway. All membrane-localized enzymes are coloured dark green in the image. First, dihydroxyacetone phosphate (or glycerone phosphate) from glycolysis is used by the cytosolic enzyme glycerol-3-phosphate dehydrogenase [NAD(+)] to synthesize sn-glycerol 3-phosphate. Second, the mitochondrial outer membrane enzyme glycerol-3-phosphate acyltransferase esterifies an acyl-group to the sn-1 position of sn-glycerol 3-phosphate to form 1-acyl-sn-glycerol 3-phosphate (lysophosphatidic acid or LPA). Third, the enzyme 1-acyl-sn-glycerol-3-phosphate acyltransferase converts LPA into phosphatidic acid (PA or 1,2-diacyl-sn-glycerol 3-phosphate) by esterifying an acyl-group to the sn-2 position of the glycerol backbone. PA is then transferred to the inner mitochondrial membrane to continue cardiolipin synthesis. Fourth, magnesium-dependent phosphatidate cytidylyltransferase catalyzes the conversion of PA into CDP-diacylglycerol. Fifth, CDP-diacylglycerol--glycerol-3-phosphate 3-phosphatidyltransferase synthesizes phosphatidylglycerophosphate (PGP). Sixth, phosphatidylglycerophosphatase and protein-tyrosine phosphatase dephosphorylates PGP to form phosphatidylglycerol (PG). Last, cardiolipin synthase catalyzes the synthesis of cardiolipin by transferring a phosphatidyl group from a second CDP-diacylglycerol to PG. It requires a divalent metal cation cofactor.

## References
PMID 15057822, PMID 22673903, PMID 15489334, PMID 15632090